iJO1366 (dn8-bit/Muacc): Purine and Pyrimidine Biosynthesis
Organism: Escherichia coli str. K-12 substr. MG1655
25 reactions and 22 genes.

1. aspartate carbamoyltransferase, EC 2.1.3.2
   L-Aspartate + Carbamoyl phosphate -> H+ + N-Carbamoyl-L-aspartate + Phosphate  (cytoplasm)
   Genes: (pyrI [b4244] and pyrB [b4245]) or pyrB [b4245]

2. dihydroorotase, EC 3.5.2.3
   (S)-Dihydroorotate + H2O <-> H+ + N-Carbamoyl-L-aspartate  (cytoplasm)
   Genes: pyrC [b1062]

3. orotate phosphoribosyltransferase, EC 2.4.2.10
   Diphosphate + Orotidine 5'-phosphate <-> Orotate + 5-Phospho-alpha-D-ribose 1-diphosphate  (cytoplasm)
   Genes: pyrE [b3642]

4. glutamine phosphoribosyldiphosphate amidotransferase, EC 2.4.2.14
   H2O + L-Glutamine + 5-Phospho-alpha-D-ribose 1-diphosphate -> Diphosphate + 5-Phospho-beta-D-ribosylamine + L-Glutamate  (cytoplasm)
   Genes: purF [b2312]

5. phosphoribosylglycinamide synthase, EC 6.3.4.13
   ATP + 5-Phospho-beta-D-ribosylamine + Glycine <-> H+ + Phosphate + ADP + N1-(5-Phospho-D-ribosyl)glycinamide  (cytoplasm)
   Genes: purD [b4005]

6. GAR transformylase-T, EC 2.1.2, 2.1.2.-
   ATP + Formate + N1-(5-Phospho-D-ribosyl)glycinamide -> N2-Formyl-N1-(5-phospho-D-ribosyl)glycinamide + H+ + Phosphate + ADP  (cytoplasm)
   Genes: purT [b1849]

7. phosphoribosylformylglycinamidine synthase, EC 6.3.5.3
   N2-Formyl-N1-(5-phospho-D-ribosyl)glycinamide + ATP + H2O + L-Glutamine -> H+ + 2-(Formamido)-N1-(5-phospho-D-ribosyl)acetamidine + Phosphate + ADP + L-Glutamate  (cytoplasm)
   Genes: purL [b2557]

8. phosphoribosylaminoimidazole synthase, EC 6.3.3.1
   2-(Formamido)-N1-(5-phospho-D-ribosyl)acetamidine + ATP -> 2 H+ + 5-amino-1-(5-phospho-D-ribosyl)imidazole + Phosphate + ADP  (cytoplasm)
   Genes: purM [b2499]

9. phosphoribosylaminoimidazole carboxylase, EC 6.3.4.18
   ATP + 5-amino-1-(5-phospho-D-ribosyl)imidazole + Bicarbonate -> 5-phosphoribosyl-5-carboxyaminoimidazole + H+ + Phosphate + ADP  (cytoplasm)
   Genes: purK [b0522]

10. phosphoribosylaminoimidazole carboxylase (mutase rxn), EC 5.4.99.18
   5-amino-1-(5-phospho-D-ribosyl)imidazole-4-carboxylate <-> 5-phosphoribosyl-5-carboxyaminoimidazole  (cytoplasm)
   Genes: purE [b0523]

11. phosphoribosylglycinamide formyltransferase, EC 2.1.2.2
   10-Formyltetrahydrofolate + N1-(5-Phospho-D-ribosyl)glycinamide <-> N2-Formyl-N1-(5-phospho-D-ribosyl)glycinamide + H+ + 5,6,7,8-Tetrahydrofolate  (cytoplasm)
   Genes: purN [b2500]

12. phosphoribosylaminoimidazolecarboxamide formyltransferase, EC 2.1.2.3
   5-Amino-1-(5-Phospho-D-ribosyl)imidazole-4-carboxamide + 10-Formyltetrahydrofolate <-> 5-Formamido-1-(5-phospho-D-ribosyl)imidazole-4-carboxamide + 5,6,7,8-Tetrahydrofolate  (cytoplasm)
   Genes: purH [b4006]

13. IMP cyclohydrolase, EC 3.5.4.10
   H2O + IMP <-> 5-Formamido-1-(5-phospho-D-ribosyl)imidazole-4-carboxamide  (cytoplasm)
   Genes: purH [b4006]

14. phosphoribosylaminoimidazolesuccinocarboxamide synthase, EC 6.3.2.6
   ATP + L-Aspartate + 5-amino-1-(5-phospho-D-ribosyl)imidazole-4-carboxylate -> H+ + Phosphate + (S)-2-[5-Amino-1-(5-phospho-D-ribosyl)imidazole-4-carboxamido]succinate + ADP  (cytoplasm)
   Genes: purC [b2476]

15. adenylosuccinate lyase, EC 4.3.2.2
   (S)-2-[5-Amino-1-(5-phospho-D-ribosyl)imidazole-4-carboxamido]succinate <-> Fumarate + 5-Amino-1-(5-Phospho-D-ribosyl)imidazole-4-carboxamide  (cytoplasm)
   Genes: purB [b1131]

16. Fumarate dependent DHORD, EC 1.3.98.1
   Fumarate + (S)-Dihydroorotate -> Orotate + Succinate  (cytoplasm)

17. adenylsuccinate lyase, EC 4.3.2.2
   N6-(1,2-Dicarboxyethyl)-AMP <-> AMP + Fumarate  (cytoplasm)
   Genes: purB [b1131]

18. dihydroorotic acid (menaquinone-8), EC 1.3.3.1
   Menaquinone 8 + (S)-Dihydroorotate -> Orotate + Menaquinol 8  (cytoplasm)
   Genes: pyrD [b0945]

19. dihydoorotic acid dehydrogenase (quinone8), EC 1.3.3.1
   (S)-Dihydroorotate + Ubiquinone-8 -> Orotate + Ubiquinol-8  (cytoplasm)
   Genes: pyrD [b0945]

20. orotidine-5'-phosphate decarboxylase, EC 4.1.1.23
   Orotidine 5'-phosphate + H+ -> CO2 + UMP  (cytoplasm)
   Genes: pyrF [b1281]

21. CTP synthase (glutamine), EC 6.3.4.2
   UTP + ATP + H2O + L-Glutamine -> 2 H+ + CTP + Phosphate + ADP + L-Glutamate  (cytoplasm)
   Genes: pyrG [b2780]

22. adenylosuccinate synthase, EC 6.3.4.4
   L-Aspartate + IMP + GTP -> GDP + 2 H+ + N6-(1,2-Dicarboxyethyl)-AMP + Phosphate  (cytoplasm)
   Genes: purA [b4177]

23. IMP dehydrogenase, EC 1.1.1.205
   NAD+ + H2O + IMP -> H+ + Xanthosine 5'-phosphate + NADH  (cytoplasm)
   Genes: guaB [b2508]

24. GMP synthase, EC 6.3.5.2
   ATP + Xanthosine 5'-phosphate + H2O + L-Glutamine -> AMP + Diphosphate + 2 H+ + GMP + L-Glutamate  (cytoplasm)
   Genes: guaA [b2507]

25. GMP reductase, EC 1.7.1.7
   2 H+ + NADPH + GMP -> NADP+ + Ammonium + IMP  (cytoplasm)
   Genes: guaC [b0104]